alpha-Linolenic acid metabolism in Bacillus subtilis subsp. spizizenii (strain ATCC 23059 / NRRL B-14472 / W23)
Subsystem of Path2Models BMID000000141206, a genome-scale metabolic model of Bacillus subtilis subsp. spizizenii (strain ATCC 23059 / NRRL B-14472 / W23). It holds 3 reactions and 1 gene.
The model assigns no subsystems; reactions are grouped by the KEGG pathway of their KEGG reaction, so a group may be only a fragment of its pathway. Arrows are two-way because the pipeline did not curate directions.

1. R07899, EC 2.3.1.16
   CoA + OPC4-3-ketoacyl-CoA <-> acetyl-CoA(4-) + jasmonoyl-CoA  (intracellular)
   Genes: BSUW23_16055

2. R07895, EC 2.3.1.16
   CoA + OPC6-3-ketoacyl-CoA <-> acetyl-CoA(4-) + OPC4-CoA  (intracellular)
   Genes: BSUW23_16055

3. R07891, EC 2.3.1.16
   CoA + OPC8-3-ketoacyl-CoA <-> acetyl-CoA(4-) + OPC6-CoA  (intracellular)
   Genes: BSUW23_16055